Betalain biosynthesis in Rhizobium sp. (strain NGR234)
Subsystem of Path2Models BMID000000141777, a genome-scale metabolic model of Rhizobium sp. (strain NGR234). It holds 1 reaction and 1 gene.
The model assigns no subsystems; reactions are grouped by the KEGG pathway of their KEGG reaction, so a group may be only a fragment of its pathway. Arrows are two-way because the pipeline did not curate directions.

1. 3,4-Dihydroxy-L-phenylalanine carboxy-lyase (MNXR159_i), EC 4.1.1.25, 4.1.1.28
   H(+) + L-dopa zwitterion <=> CO(2) + dopamine  (intracellular)
   Genes: NGR_b20140